Alternate carbon metabolism in Saccharomyces cerevisiae S288C
Subsystem of The Consensus Genome-Scale Metabolic Model of Yeast (hongzhonglu/digital_cell_course), a genome-scale metabolic model of Saccharomyces cerevisiae S288C. It holds 10 reactions and 4 genes.

1. 2-Deoxy-D-glucose 6-phosphate phosphohydrolase (r_4191), EC 3.1.3.68
   H2O + 2-deoxy-D-glucose 6-phosphate ⇌ phosphate + 2-deoxy-D-glucose  (cytoplasm)
   Genes: DOG2 or DOG1
   Note: added after new annotation (PR #142)

2. 4-nitrophenyl phosphate phosphohydrolase (r_4220), EC 3.1.3.41
   H2O + 4-nitrophenyl phosphate ⇌ H+ + phosphate + 4-nitrophenol  (cytoplasm)
   Genes: PHO13
   Note: added after new annotation (PR #142)

3. Fatty aldehyde dehydrogenase HFD1 (EC 1.2.1.3) (r_4303)
   H2O + NAD + trans-3-Chloroallyl aldehyde ⇌ 2 H+ + NADH + trans-3-Chloroacrylic acid  (cytoplasm)
   Genes: HFD1
   Note: added after new annotation (PR #142) | model.S(942,3664) curated (PR #222) | model.S(947,3664) curated (PR #222)

4. Fatty aldehyde dehydrogenase HFD1 (EC 1.2.1.3) (r_4304)
   H2O + NAD + cis-3-Chloroallyl aldehyde ⇌ 2 H+ + NADH + cis-3-Chloroacrylic acid  (cytoplasm)
   Genes: HFD1
   Note: added after new annotation (PR #142) | model.S(942,3665) curated (PR #222) | model.S(947,3665) curated (PR #222)

5. Chloroacetaldehyde:NAD+ oxidoreductase (r_4305), EC 1.2.1.3
   H2O + NAD + Chloroacetaldehyde ⇌ 2 H+ + NADH + Chloroacetic acid  (cytoplasm)
   Genes: HFD1
   Note: added after new annotation (PR #142) | model.S(601,3666) curated (PR #222)

6. Aldehyde:NAD+ oxidoreductase (r_4306), EC 1.2.1.3
   H2O + NAD + Perillyl aldehyde ⇌ 2 H+ + NADH + Perillic acid  (cytoplasm)
   Genes: HFD1
   Note: added after new annotation (PR #142) | model.S(601,3667) curated (PR #222)

7. beta-glucosidase (methyl-alpha-D-glucoside) (r_4390), EC 3.2.1.21
   H2O + methyl alpha-D-glucopyranoside ⇌ D-glucose + methanol  (cytoplasm)
   Note: added after the Biolog update (PR #149); seed:rxn09978;methyl alpha-D-glucopyranoside_C Source | MetaNetX ID curated (PR #220)

8. arabinose reductase (D-arabinose) (r_4491)
   D-arabinose + H+ + NADPH → NADP(+) + D-arabinitol  (cytoplasm)
   Note: added after the Biolog update (PR #149); D-arabinose_C Source

9. Carboxylic ester hydrolases (r_4569), EC 3.1.1.-, 3.1.1.2
   acetate + H+ + Hydroquinone → H2O + 4-hydroxyphenyl acetate  (cytoplasm)
   Note: metabolites observed in metabolomics data (PR #156)

10. 3-oxopropanoate carboxy-lyase (r_4575), EC 4.1.1.-, 4.2.1.155
   H+ + 3-oxopropanoate → acetaldehyde + CO2  (cytoplasm)
   Note: metabolites observed in metabolomics data (PR #156)